Cardiolipin Biosynthesis CL(8:0/13:0/i-14:0/22:0) (SMP0671204)

Organism: Rattus norvegicus
Category: Metabolite Pathway / Metabolic
Propagated by homology from SMP0228765

Summary
Cardiolipin (CL) is an important component of the inner mitochondrial membrane where it constitutes about 20% of the total lipid composition. It is essential for the optimal function of numerous enzymes that are involved in mitochondrial energy metabolism (Wikipedia). Cardiolipin biosynthesis occurs mainly in the mitochondria, but there also exists an alternative synthesis route for CDP-diacylglycerol that takes place in the endoplasmic reticulum. This second route may supplement this pathway. All membrane-localized enzymes are coloured dark green in the image. First, dihydroxyacetone phosphate (or glycerone phosphate) from glycolysis is used by the cytosolic enzyme glycerol-3-phosphate dehydrogenase [NAD(+)] to synthesize sn-glycerol 3-phosphate. Second, the mitochondrial outer membrane enzyme glycerol-3-phosphate acyltransferase esterifies an acyl-group to the sn-1 position of sn-glycerol 3-phosphate to form 1-acyl-sn-glycerol 3-phosphate (lysophosphatidic acid or LPA). Third, the enzyme 1-acyl-sn-glycerol-3-phosphate acyltransferase converts LPA into phosphatidic acid (PA or 1,2-diacyl-sn-glycerol 3-phosphate) by esterifying an acyl-group to the sn-2 position of the glycerol backbone. PA is then transferred to the inner mitochondrial membrane to continue cardiolipin synthesis. Fourth, magnesium-dependent phosphatidate cytidylyltransferase catalyzes the conversion of PA into CDP-diacylglycerol. Fifth, CDP-diacylglycerol--glycerol-3-phosphate 3-phosphatidyltransferase synthesizes phosphatidylglycerophosphate (PGP). Sixth, phosphatidylglycerophosphatase and protein-tyrosine phosphatase dephosphorylates PGP to form phosphatidylglycerol (PG). Last, cardiolipin synthase catalyzes the synthesis of cardiolipin by transferring a phosphatidyl group from a second CDP-diacylglycerol to PG. It requires a divalent metal cation cofactor.

References
PMID 15057822, PMID 22673903, PMID 15489334, PMID 15632090